A KEGG organism pathway
Organism: Pseudonocardia sp. HH130629-09 (Prokaryotes > Bacteria > Actinomycetota > Pseudonocardia)
Genes are placed on KEGG's reference pathway by orthology. The organism may not use every step.

## Reactions
L-Lysine => 5-Aminopentanamide. L-Lysine + Oxygen <=> 5-Aminopentanamide + CO2 + H2O (R00449, EC 1.13.12.2). Catalysed by lysine 2-monooxygenase: XF36_24010.
5-Oxopentanoate <=> Glutarate. 5-Oxopentanoate + NAD+ + H2O <=> Glutarate + NADH + H+ (R02401, EC 1.2.1.20). Catalysed by succinate-semialdehyde dehydrogenase / glutarate-semialdehyde dehydrogenase: XF36_10170, XF36_18865.
(S)-2-Hydroxyglutarate => 2-Oxoglutarate. (S)-2-Hydroxyglutarate + Quinone <=> 2-Oxoglutarate + Hydroquinone (R12217, EC 1.1.5.13). Catalysed by (S)-2-hydroxyglutarate dehydrogenase: XF36_16675.
Glutaryl-CoA => Crotonoyl-CoA. Glutaryl-CoA + Electron-transferring flavoprotein <=> Crotonoyl-CoA + Reduced electron-transferring flavoprotein + CO2 (R02488, EC 1.3.8.6). Catalysed by glutaryl-CoA dehydrogenase: XF36_22480, XF36_09645.
Crotonoyl-CoA => (S)-3-Hydroxybutanoyl-CoA. (S)-3-Hydroxybutanoyl-CoA <=> Crotonoyl-CoA + H2O (R03026, EC 4.2.1.17). Catalysed by enoyl-CoA hydratase: XF36_04540, XF36_00740, XF36_19155; 3-hydroxyacyl-CoA dehydrogenase / enoyl-CoA hydratase / 3-hydroxybutyryl-CoA epimerase: XF36_22005.
(S)-3-Hydroxybutanoyl-CoA <=> Acetoacetyl-CoA. (S)-3-Hydroxybutanoyl-CoA + NAD+ <=> Acetoacetyl-CoA + NADH + H+ (R01975, EC 1.1.1.35). Catalysed by 3-hydroxyacyl-CoA dehydrogenase / enoyl-CoA hydratase / 3-hydroxybutyryl-CoA epimerase: XF36_22005.
Acetoacetyl-CoA => Acetyl-CoA. 2 Acetyl-CoA <=> CoA + Acetoacetyl-CoA (R00238, EC 2.3.1.9). Catalysed by acetyl-CoA C-acetyltransferase: XF36_20685, XF36_26190, XF36_19280, XF36_24800, XF36_06510, XF36_25965, XF36_22010.
[Dihydrolipoyllysine-residue succinyltransferase] S-glutaryldihydrolipoyllysine => Glutaryl-CoA. Glutaryl-CoA + Enzyme N6-(dihydrolipoyl)lysine <=> CoA + [Dihydrolipoyllysine-residue succinyltransferase] S-glutaryldihydrolipoyllysine (R02571, EC 2.3.1.61). Catalysed by 2-oxoglutarate dehydrogenase E2 component (dihydrolipoamide succinyltransferase): XF36_06165.
Enzyme N6-(dihydrolipoyl)lysine => Enzyme N6-(lipoyl)lysine. Enzyme N6-(dihydrolipoyl)lysine + NAD+ <=> Enzyme N6-(lipoyl)lysine + NADH + H+ (R07618, EC 1.8.1.4). Catalysed by dihydrolipoyl dehydrogenase: XF36_10375, XF36_08770.
4-Trimethylammoniobutanal => 4-Trimethylammoniobutanoate. 4-Trimethylammoniobutanal + NAD+ + H2O <=> 4-Trimethylammoniobutanoate + NADH + H+ (R03283, EC 1.2.1.3). Catalysed by aldehyde dehydrogenase (NAD+): XF36_03390, XF36_18570, XF36_23890, XF36_16195, XF36_16230, XF36_02715, XF36_26535.
4-Trimethylammoniobutanoate => Carnitine. 4-Trimethylammoniobutanoate + 2-Oxoglutarate + Oxygen <=> Carnitine + Succinate + CO2 (R02397, EC 1.14.11.1). Catalysed by gamma-butyrobetaine dioxygenase: XF36_26945.

The pathway described above: Lysine degradation - Pseudonocardia sp. HH130629-09
KEGG pathway pseh00310
Class: Metabolism > Amino acid metabolism
